DF (cumbof/muODE): L-lysine degradation X
Organism: an organism or community that the file does not name
5 reactions and 3 genes.

reaction | equation | compartment | EC | gene rule | PMID
3-aminopropanal:NAD+ oxidoreductase | 2 H+ + NADH + beta-Alanine <=> H2O + NAD + 3-Aminopropanal | cytosol | 1.2.1.3 | CP102279_1_366 or CP102279_1_632 | -
putrescine:2-oxoglutarate aminotransferase | 2-Oxoglutarate + Putrescine => L-Glutamate + 4-Aminobutanal | cytosol | 2.6.1.82 | CP102279_1_2193 | -
5-Aminopentanoate:2-oxoglutarate aminotransferase | 2-Oxoglutarate + 5-Aminopentanoate <=> L-Glutamate + 5-Oxopentanoate | cytosol | 2.6.1.48 | CP102279_1_2193 | -
4-aminobutanal:NAD+ 1-oxidoreductase | H2O + NAD + 4-Aminobutanal => 2 H+ + NADH + GABA | cytosol | 1.2.1.3 | CP102279_1_366 or CP102279_1_632 | -
rxn05118 | 4-Aminobutanal <=> H2O + 1-Pyrroline | cytosol | 2.6.1.82 | CP102279_1_2193 | -